One subsystem of Streptococcus_danieliae_DSM22233.comb (thh32/MiMiC2), a genome-scale metabolic model of Streptococcus danieliae: 3 reactions and 2 genes.
The model file names no subsystems; reactions are grouped by the subsystem or pathway that their identifiers have in BiGG, VMH, KEGG or MetaCyc, so a group may be only a fragment of its pathway.

1. AMP:diphosphate phospho-D-ribosyltransferase, EC 2.4.2.7
   PRPP + Adenine => H+ + PPi + AMP  (cytosol)
   Genes: NODE_414_length_1126_cov_1.523356_975_466

2. GMP:diphosphate 5-phospho-alpha-D-ribosyltransferase, EC 2.4.2.7
   PRPP + Guanine => H+ + PPi + GMP  (cytosol)
   Genes: NODE_17_length_3794_cov_1.291633_3794_3339 or NODE_414_length_1126_cov_1.523356_975_466

3. XMP:pyrophosphate phosphoribosyltransferase, EC 2.4.2.22
   PRPP + XAN => H+ + PPi + XMP  (cytosol)
   Genes: NODE_17_length_3794_cov_1.291633_3794_3339

Genes: NODE_414_length_1126_cov_1.523356_975_466, NODE_17_length_3794_cov_1.291633_3794_3339

Subsystem: guanine and guanosine salvage II